KBase model GCF_000012965.1: beta-Alanine metabolism
Organism: Sulfurimonas denitrificans DSM 1251
3 reactions and 3 genes.
The model file names no subsystems; reactions are grouped by the subsystem or pathway that their identifiers have in BiGG, VMH, KEGG or MetaCyc, so a group may be only a fragment of its pathway.

reaction | equation | compartment | EC | gene rule | PMID
rxn00346_c0: L-aspartate 1-carboxy-lyase (beta-alanine-forming) | L-Aspartate + H+ => CO2 + beta-Alanine | cytosol | 4.1.1.11, 4.1.1.15 | SUDEN_RS01730 | -
rxn00653_c0: 3-aminopropanal:NAD+ oxidoreductase | NADH + 2 H+ + beta-Alanine <=> H2O + NAD + 3-Aminopropanal | cytosol | 1.2.1.-, 1.2.1.19, 1.2.1.3 | SUDEN_RS09855 | -
rxn01791_c0: (R)-Pantoate:beta-alanine ligase (AMP-forming) | ATP + beta-Alanine + Pantoate => PPi + AMP + 2 H+ + PAN | cytosol | 6.3.2.1 | SUDEN_RS01890 | -